One subsystem of AGORA2 Bacteroides sp D22, a genome-scale metabolic model of Bacteroides sp D22, version 2.01: 5 reactions and 10 genes.

1. Arogenate dehydrogenase (NAD+), EC 1.3.1.43
   L-Arogenate + NAD+ <-> CO2 + NADH + L-tyrosine  (cytosol)
   Genes: 585544.3.670_24.peg

2. 2-iminoacetate synthase
   S-Adenosyl-L-methionine + NADPH + L-tyrosine <-> 5-Deoxyadenosine + H+ + Iminoglycine + L-methionine + NADP+ + p-Cresol  (cytosol)
   Genes: 585544.3.1535.peg

3. Tyrosine Transaminase, EC 2.6.1.1, 2.6.1.5, 2.6.1.57, 2.6.1.9
   2-Oxoglutarate + L-tyrosine <-> 3-(4-hydroxyphenyl)pyruvate + L-glutamate  (cytosol)
   Genes: 585544.3.2923_21.peg or 585544.3.3647_21.peg or 585544.3.3675_21.peg or 585544.3.4217_20.peg or 585544.3.4713_21.peg or 585544.3.672_16_21.peg or 585544.3.672_16_21.peg or 585544.3.927_20.peg

4. prephenate dehydrogenase, EC 1.3.1.12
   NAD+ + Prephenate -> 3-(4-hydroxyphenyl)pyruvate + CO2 + NADH  (cytosol)
   Genes: 585544.3.670_24.peg

5. PrephenateNADP+ oxidoreductase(decarboxylating), EC 1.3.1.13
   NADP+ + Prephenate -> 3-(4-hydroxyphenyl)pyruvate + CO2 + NADPH  (cytosol)
   Genes: 585544.3.peg.670

Genes: 585544.3.1535.peg, 585544.3.670_24.peg, 585544.3.peg.670, 585544.3.2923_21.peg, 585544.3.3647_21.peg, 585544.3.3675_21.peg, 585544.3.4217_20.peg, 585544.3.4713_21.peg, 585544.3.672_16_21.peg, 585544.3.927_20.peg

Subsystem: Tyrosine metabolism